One subsystem of iSMUL-20150609-smul33 (euba/BacArena), a genome-scale metabolic model of an organism or community that the file does not name: 5 reactions and 7 genes.

- a trans-Δ2-decenoyl-[acp] → a cis-Δ3-decenoyl-[acp] in the cytosol. trans-2-decenoyl-[acyl-carrier protein] isomerase EC-5.3.3.14, no gene assigned.
- a cis-Δ3-decenoyl-[acp] + H+ + a malonyl-[acp] → CO2 + a 3-oxo-cis-Δ5-dodecenoyl-[acp] + a holo-[acyl-carrier protein] in the cytosol. RXN0-2141 None, no gene assigned.
- a 3-oxo-cis-Δ5-dodecenoyl-[acp] + NADPH + H+ → NADP+ + a 3R-hydroxy cis Δ5-dodecenoyl-[acp] in the cytosol. 3-oxoacyl-[acyl-carrier-protein] reductase EC-1.1.1.100, encoded by SMUL_1469 or SMUL_1699 or SMUL_2528 or SMUL_2929 or SMUL_3179.
- a 3R-hydroxy cis Δ5-dodecenoyl-[acp] → a trans-Δ3-cis-Δ5-dodecenoyl-[acp] + H2O in the cytosol. 3-hydroxyacyl-[acyl-carrier-protein] dehydratase EC-4.2.1.59, encoded by SMUL_0245.
- NADH + H+ + a trans-Δ3-cis-Δ5-dodecenoyl-[acp] → a cis-Δ5-dodecenoyl-[acp] + NAD+ in the cytosol. enoyl-[acyl-carrier-protein] reductase (NADH) EC-1.3.1.9, encoded by SMUL_0580.

Genes: SMUL_0580, SMUL_1469, SMUL_1699, SMUL_2528, SMUL_2929, SMUL_3179, SMUL_0245

Subsystem: cis-dodecenoyl biosynthesis